One subsystem of Listeria_monocytogenes_Finland_1988 (opencobra/cobratoolbox), a genome-scale metabolic model of Listeria monocytogenes: 9 reactions and 6 genes.

1. myo-inositol 1-phosphatase, EC 3.1.3.25
   Water + 1D-myo-inositol 1-phosphate(2-) => hydrogenphosphate + myo-inositol  (cytosol)
   Genes: 393127.9.peg.1081

2. inositol 2 dehydrogenase, EC 1.1.1.18
   Nicotinamide adenine dinucleotide + myo-inositol => proton + 2-Inosose + Nicotinamide adenine dinucleotide - reduced  (cytosol)
   Genes: 393127.9.peg.2183

3. 2-Inosose dehydratase, EC 4.2.1.44
   2-Inosose => Water + D-2,3-Diketo 4-deoxy-epi-inositol  (cytosol)
   Genes: 393127.9.peg.2186

4. D-2,3-Diketo 4-deoxy-epi-inositol dehydratase, EC 3.7.1
   Water + D-2,3-Diketo 4-deoxy-epi-inositol => proton + 2-deoxy-5-keto-D-gluconic acid  (cytosol)
   Genes: 393127.9.peg.399

5. 5-deoxy-glucuronate isomerase (EC 5.3.1.-)
   5-Deoxy glucuronic acid <=> 2-deoxy-5-keto-D-gluconic acid  (cytosol)
   Genes: 393127.9.peg.397

6. 2-Deoxy-5-Keto-D-gluconate kinase, EC 2.7.1.92
   2-deoxy-5-keto-D-gluconic acid + ATP => proton + ADP + 6-phosphonato-5-dehydro-2-deoxy-D-gluconate(3-)  (cytosol)
   Genes: 393127.9.peg.397 and 393127.9.peg.398

7. D-2,3-Dikety 4-deoxy-epi-inisitol dehydratase
   Water + D-2,3-Diketo 4-deoxy-epi-inositol => proton + 5-Deoxy glucuronic acid  (cytosol)
   Genes: 393127.9.peg.399

8. myo-inositol 3-phosphatase, EC 3.1.3.25
   Water + 1D-myo-inositol 3-phosphate(2-) => hydrogenphosphate + myo-inositol  (cytosol)
   Genes: 393127.9.peg.1081

9. myo-inositol 4-phosphatase, EC 3.1.3.25
   Water + 1D-myo-inositol 4-phosphate(2-) => hydrogenphosphate + myo-inositol  (cytosol)
   Genes: 393127.9.peg.1081

Genes: 393127.9.peg.2186, 393127.9.peg.397, 393127.9.peg.398, 393127.9.peg.399, 393127.9.peg.2183, 393127.9.peg.1081

Subsystem: Inositol phosphate metabolism